Gut microbiome atlas model msp_1344c: Thiamine metabolism
Organism: Bacteroides acidifaciens (metagenomic species pangenome msp_1344c)
8 reactions.
The model file names no subsystems; reactions are grouped by the subsystem or pathway that their identifiers have in BiGG, VMH, KEGG or MetaCyc, so a group may be only a fragment of its pathway.

1. ATP:4-amino-5-hydroxymethyl-2-methylpyrimidine 5-phosphotransferase (rxn02484), EC 2.7.1.49
   ATP + Toxopyrimidine → ADP + 4-Amino-5-phosphomethyl-2-methylpyrimidine  (cytosol)

2. ATP:4-amino-2-methyl-5-phosphomethylpyrimidine phosphotransferase (rxn03108), EC 2.7.4.7
   ATP + 4-Amino-5-phosphomethyl-2-methylpyrimidine ⇌ ADP + 4-Amino-2-methyl-5-diphosphomethylpyrimidine  (cytosol)

3. 2-Methyl-4-amino-5-hydroxymethylpyrimidine-diphosphate:4-methyl-5- (rxn02305), EC 2.5.1.3
   H+ + 4-Methyl-5--2-phosphoethyl-thiazole + 4-Amino-2-methyl-5-diphosphomethylpyrimidine ⇌ PPi + Thiamine phosphate  (cytosol)

4. ATP:thiamin-phosphate phosphotransferase (rxn00438), EC 2.7.4.16
   ATP + Thiamine phosphate ⇌ ADP + TPP  (cytosol)

5. thiamin phosphatase, extracellular (rxn01539), EC 3.1.3.-, 3.1.3.2
   H2O + Thiamine phosphate → Phosphate + H+ + Thiamin  (cytosol)

6. 1-Deoxy-D-xylulose-5-phosphate pyruvate-lyase (carboxylating) (rxn03909), EC 2.2.1.7
   Pyruvate + H+ + Glyceraldehyde3-phosphate → CO2 + 1-deoxy-D-xylulose5-phosphate  (cytosol)

7. L-cysteine:[ThiI] sulfurtransferase (rxn07292), EC 2.8.1.7
   L-Cysteine + C15811 ⇌ L-Alanine + C15812  (cytosol)

8. glycine oxidase (rxn07295), EC 1.4.3.19
   Glycine → 3 H+ + Iminoglycine  (cytosol)